Glycerolipid metabolism in Ruminococcus sp. A254.MGS-254 & CAG:254 (metagenomic species pangenome msp_0178)
Subsystem of Gut microbiome atlas model msp_0178, a genome-scale metabolic model of Ruminococcus sp. A254.MGS-254 & CAG:254 (metagenomic species pangenome msp_0178). It holds 13 reactions.
The model file names no subsystems; reactions are grouped by the subsystem or pathway that their identifiers have in BiGG, VMH, KEGG or MetaCyc, so a group may be only a fragment of its pathway.

- NADH + H+ + D-Glyceraldehyde → NAD + Glycerol in the cytosol. Glycerol:NAD+ oxidoreductase (EC 1.1.1.1, 1.1.1.2, 1.1.1.21, 1.1.1.72), no gene assigned.
- NADPH + H+ + Glycerone → NADP + Glycerol in the cytosol. Glycerol:NADP+ 2-oxidoreductase (EC 1.1.1.156), no gene assigned.
- NADPH + H+ + D-Glyceraldehyde → NADP + Glycerol in the cytosol. Glycerol:NADP+ oxidoreductase (EC 1.1.1.1, 1.1.1.2, 1.1.1.21, 1.1.1.72), no gene assigned.
- H2O + Glyceride → Carboxylic acid + H+ + Glycerol in the cytosol. Glycerol-ester acylhydrolase (EC 3.1.1.23, 3.1.1.79), no gene assigned.
- H2O + NAD + D-Glyceraldehyde → NADH + 2 H+ + Glycerate in the cytosol. D-Glyceraldehyde:NAD+ oxidoreductase (EC 1.2.1.3), no gene assigned.
- Glycerol-3-phosphate + Acyl-CoA → CoA + 1-Acyl-sn-glycerol 3-phosphate in the cytosol. acyl-CoA:sn-glycerol-3-phosphate 1-O-acyltransferase (EC 2.3.1.15), no gene assigned.
- 1-Acyl-sn-glycerol 3-phosphate + Acyl-CoA → CoA + 1,2-diacyl-sn-glycerol 3-phosphate in the cytosol. 1-acylglycerol-3-phosphate O-acyltransferase (EC 2.3.1.51), no gene assigned.
- H2O + DGDG → Galactose + MGDG in the cytosol. Digalactosyl-diacylglycerol galactohydrolase (EC 3.2.1.22), no gene assigned.
- ATP + 1,2-Diacyl-sn-glycerol → ADP + 1,2-diacyl-sn-glycerol 3-phosphate in the cytosol. ATP:1,2-diacylglycerol 3-phosphotransferase (EC 2.7.1.107), no gene assigned.
- UDP-glucose + 1,2-Diacyl-sn-glycerol ⇌ UDP + Glcbeta1->3acyl2Gro in the cytosol. UDPglucose:1,2-diacylglycerol 3-D-glucosyltransferase (EC 2.4.1.157), no gene assigned.
- UDP-glucose + Glcbeta1->3acyl2Gro ⇌ UDP + Diglucosyl-diacylglycerol in the cytosol. Diglucosyl diacylglycerol synthase (EC 2.4.1.-), no gene assigned.
- Phosphatidylglycerol + Diglucosyl-diacylglycerol ⇌ 1,2-Diacyl-sn-glycerol + Glycerophosphoglycoglycerolipid in the cytosol. Phosphatidylglycerol:membrane-derived-oligosaccharide-D-glucose (EC 2.7.8.20), no gene assigned.
- UDP-6-sulfoquinovose + 1,2-Diacyl-sn-glycerol ⇌ UDP + SQDG in the cytosol. UDP-sulfoquinovose:diacylglycerol alpha-D-sulfoquinovosyltransferase (EC 2.4.1.-), no gene assigned.